Efferocytosis - Xylella fastidiosa Temecula1
KEGG pathway xft04148
Organism: Xylella fastidiosa Temecula1 (Prokaryotes > Bacteria > other Gammaproteobacteria > Xylella)
Genes are placed on KEGG's reference pathway by orthology. The organism may not use every step.
Class: Cellular Processes > Transport and catabolism

## Genes
  rocF (PD_0517): arginine deaminase [K01476; EC 3.5.3.1]
  petA (PD_1777): ubiquinol cytochrome C oxidoreductase, iron-sulfur subunit [K00411; EC 7.1.1.8]
